AGORA2 Capnocytophaga ochracea DSM 7271: Vitamin B2 metabolism
Organism: Capnocytophaga ochracea DSM 7271
14 reactions and 11 genes.

1. 3,4-Dihydroxy-2-butanone-4-phosphate synthase (DB4PS), EC 4.1.99.12
   D-ribulose 5-phosphate(2-) -> 3,4-dihydroxy-2-butanone 4-phosphate + Formate + proton  (cytosol)
   Genes: 521097.5.1828_6.peg

2. riboflavin synthase (RBFSa), EC 2.5.1.9
   4-(1-D-Ribitylamino)-5-aminouracil + 3,4-dihydroxy-2-butanone 4-phosphate -> 6,7-Dimethyl-8-(1-D-ribityl)lumazine + 2 Water + hydrogenphosphate  (cytosol)
   Genes: 521097.5.314_8.peg

3. riboflavin synthase (RBFSb), EC 2.5.1.9
   2 6,7-Dimethyl-8-(1-D-ribityl)lumazine -> 4-(1-D-Ribitylamino)-5-aminouracil + Riboflavin  (cytosol)
   Genes: 521097.5.384_10.peg

4. Riboflavin Kinase (RBFK), EC 2.7.1.26
   ATP + Riboflavin -> ADP + FMN + proton  (cytosol)
   Genes: 521097.5.1353_19_17.peg

5. FMN Adenylyltransferase (FMNAT), EC 2.7.7.2
   ATP + FMN + proton -> Flavin adenine dinucleotide oxidized + Diphosphate  (cytosol)
   Genes: 521097.5.1353_19_17.peg

6. Ferroxidase (FERO), EC 1.16.3.1
   4 Fe2+ + 4 proton + O2 -> 4 Fe3+ + 2 Water  (cytosol)
   Genes: g.1959.peg.1893

7. GTP cyclohydrolase II (GTPCII), EC 3.5.4.25
   GTP + 3 Water -> 2,5-Diamino-6-hydroxy-4-(5-phosphoribosylamino)-pyrimidine + Formate + 2 proton + Diphosphate  (cytosol)
   Genes: 521097.5.1828_6.peg

8. diaminohydroxyphosphoribosylaminopyrimidine deaminase (DHPPDA), EC 3.5.4.26
   2,5-Diamino-6-hydroxy-4-(5-phosphoribosylamino)-pyrimidine + Water + proton -> 5-Amino-6-(5-phosphoribosylamino)uracil + Ammonium  (cytosol)
   Genes: g.1959.peg.1962 and g.1959.peg.1962

9. 5-amino-6-(5-phosphoribosylamino)uracil reductase (APRAUR), EC 1.1.1.193
   5-Amino-6-(5-phosphoribosylamino)uracil + proton + Nicotinamide adenine dinucleotide phosphate - reduced -> 5-Amino-6-(5-phosphoribitylamino)uracil + Nicotinamide adenine dinucleotide phosphate  (cytosol)
   Genes: 521097.5.505_2_5.peg

10. pyrimidine phosphatase (PMDPHT), EC 3.1.3.-
   5-Amino-6-(5-phosphoribitylamino)uracil + Water -> 4-(1-D-Ribitylamino)-5-aminouracil + hydrogenphosphate  (cytosol)

11. GTP cyclohydrolase II (25drapp) (GTPCII2), EC 3.5.4.25
   GTP + 3 Water -> 2,5-Diamino-6-(ribosylamino)-4-(3H)-pyrimidinone 5-phosphate + Formate + 2 proton + Diphosphate  (cytosol)
   Genes: 521097.5.peg.1828

12. diaminohydroxyphosphoribosylaminopryrimidine deaminase (25drapp) (DHPPDA2), EC 3.5.4.26
   2,5-Diamino-6-(ribosylamino)-4-(3H)-pyrimidinone 5-phosphate + Water + proton -> 5-Amino-6-(5-phosphoribosylamino)uracil + Ammonium  (cytosol)
   Genes: 521097.5.505_2_5.peg

13. GTP diphosphokinase (GTPDPK), EC 2.7.6.5
   ATP + GTP -> AMP + Guanosine 3-diphosphate 5-triphosphate + proton  (cytosol)
   Genes: g.1959.peg.1437

14. 5-Nucleotidase (dTMP) (NTD5_a), EC 3.1.3.35, 3.1.3.5, 3.1.3.89
   Water + NMN -> hydrogenphosphate + N-Ribosylnicotinamide  (cytosol)
   Genes: g.1959.peg.101 or g.1959.peg.485